A KEGG organism pathway
Organism: Bacillus subtilis subsp. subtilis AG1839 (Prokaryotes > Bacteria > Bacilli > Bacillus)
Projected from a reference pathway through KEGG orthologs, so not all of it need apply to this organism.

Reaction sequence 1
Step 1: Chorismate <=> Isochorismate (R01717, EC 5.4.4.2). Catalysed by isochorismate synthase: dhbC (BSUB_03417); menaquinone-specific isochorismate synthase: menF (BSUB_03273).
Step 2: Isochorismate => 2-Succinyl-5-enolpyruvyl-6-hydroxy-3-cyclohexene-1-carboxylate. Isochorismate + 2-Oxoglutarate <=> 2-Succinyl-5-enolpyruvyl-6-hydroxy-3-cyclohexene-1-carboxylate + CO2 (R08165, EC 2.2.1.9). Catalysed by 2-succinyl-5-enolpyruvyl-6-hydroxy-3-cyclohexene-1-carboxylate synthase: menD (BSUB_03272).
Step 3: 2-Succinyl-5-enolpyruvyl-6-hydroxy-3-cyclohexene-1-carboxylate => (1R,6R)-6-Hydroxy-2-succinylcyclohexa-2,4-diene-1-carboxylate. 2-Succinyl-5-enolpyruvyl-6-hydroxy-3-cyclohexene-1-carboxylate <=> (1R,6R)-6-Hydroxy-2-succinylcyclohexa-2,4-diene-1-carboxylate + Pyruvate (R08166, EC 4.2.99.20). Catalysed by 2-succinyl-6-hydroxy-2,4-cyclohexadiene-1-carboxylate synthase: ytxM (BSUB_03271).
Step 4: (1R,6R)-6-Hydroxy-2-succinylcyclohexa-2,4-diene-1-carboxylate => 2-Succinylbenzoate. 2-Succinylbenzoate + H2O <=> (1R,6R)-6-Hydroxy-2-succinylcyclohexa-2,4-diene-1-carboxylate (R04031, EC 4.2.1.113). Catalysed by o-succinylbenzoate synthase: menC (BSUB_03268).
Step 5: 2-Succinylbenzoate => 2-Succinylbenzoyl-CoA. ATP + 2-Succinylbenzoate + CoA <=> AMP + Diphosphate + 2-Succinylbenzoyl-CoA (R04030, EC 6.2.1.26). Catalysed by o-succinylbenzoate---CoA ligase: menE (BSUB_03269).
Step 6: 2-Succinylbenzoyl-CoA <=> 1,4-Dihydroxy-2-naphthoyl-CoA. 2-Succinylbenzoyl-CoA <=> 1,4-Dihydroxy-2-naphthoyl-CoA + H2O (R07263, EC 4.1.3.36). Catalysed by naphthoate synthase: menB (BSUB_03270).
Step 7: 1,4-Dihydroxy-2-naphthoyl-CoA => 1,4-Dihydroxy-2-naphthoate. 1,4-Dihydroxy-2-naphthoyl-CoA + H2O <=> 1,4-Dihydroxy-2-naphthoate + CoA (R07262, EC 3.1.2.28). Catalysed by 1,4-dihydroxy-2-naphthoyl-CoA hydrolase: yuxO (BSUB_03386).
Step 8: 1,4-Dihydroxy-2-naphthoate + all-trans-Polyprenyl diphosphate => Demethylmenaquinol. all-trans-Polyprenyl diphosphate + 1,4-Dihydroxy-2-naphthoate <=> Demethylmenaquinol + Diphosphate + CO2 (R10757, EC 2.5.1.74). Catalysed by 1,4-dihydroxy-2-naphthoate polyprenyltransferase: menA (BSUB_04087).
Step 9: Demethylmenaquinol => Menaquinol. Demethylmenaquinol + S-Adenosyl-L-methionine <=> Menaquinol + S-Adenosyl-L-homocysteine (R09736, EC 2.1.1.163). Catalysed by demethylmenaquinone methyltransferase / 2-methoxy-6-polyprenyl-1,4-benzoquinol methylase: menH (BSUB_02442).

Further reactions
* 2-Methoxy-6-all-trans-polyprenyl-1,4-benzoquinol => 5-Methoxy-2-methyl-3-(all-trans-polyprenyl)benzene-1,4-diol. S-Adenosyl-L-methionine + 2-Methoxy-6-all-trans-polyprenyl-1,4-benzoquinol <=> S-Adenosyl-L-homocysteine + 5-Methoxy-2-methyl-3-(all-trans-polyprenyl)benzene-1,4-diol (R09737, EC 2.1.1.201). Catalysed by demethylmenaquinone methyltransferase / 2-methoxy-6-polyprenyl-1,4-benzoquinol methylase: menH.
* 4-Hydroxy-3-polyprenylbenzoate => 2-Polyprenylphenol. 2-Polyprenylphenol + CO2 <=> 4-Hydroxy-3-polyprenylbenzoate (R04985, EC 4.1.1.98). Catalysed by flavin prenyltransferase: ubiX (BSUB_00412).
* Phylloquinone => Phylloquinol. Phylloquinone + NADH + H+ <=> Phylloquinol + NAD+ (R03816, EC 1.6.5.2). Catalysed by NAD(P)H dehydrogenase (quinone): yhcB (BSUB_00998).
* Menaquinone => Menaquinol. Menaquinone + H+ + NADH <=> Menaquinol + NAD+ (R02964, EC 1.6.5.2). Catalysed by NAD(P)H dehydrogenase (quinone): yhcB.
* 2-Polyprenyl-6-methoxy-1,4-benzoquinone + S-Adenosyl-L-methionine <=> 2-Polyprenyl-3-methyl-6-methoxy-1,4-benzoquinone + S-Adenosyl-L-homocysteine (R08774). Catalysed by demethylmenaquinone methyltransferase / 2-methoxy-6-polyprenyl-1,4-benzoquinol methylase: menH.

Name of this pathway: Ubiquinone and other terpenoid-quinone biosynthesis - Bacillus subtilis subsp. subtilis AG1839
KEGG pathway bsut00130
Class: Metabolism > Metabolism of cofactors and vitamins

Modules complete in this genome
* Menaquinone biosynthesis, chorismate (+ polyprenyl-PP) => menaquinol (M00116)
